Bacteroides fragilis YCH46 (cgj-tang/MAMBO_MCMC_run): Reactions with no subsystem
Organism: Bacteroides fragilis YCH46
12 reactions and 14 genes.

- 2-Carboxy-2,5-dihydro-5-oxofuran-2-acetate + H+ → 5-Oxo-4,5-dihydrofuran-2-acetate + CO2 in the cytosol. 4-carboxymuconolactone decarboxylase (EC 4.1.1.44), encoded by 6666666.58861.peg.1974 [g187].
- Pyridoxamine ⇌ in the extracellular. exchange reaction for Pyridoxamine, encoded by 6666666.58861.peg.3645 [g265].
- Pyridoxal ⇌ in the extracellular. exchange reaction for Pyridoxal, encoded by 6666666.58861.peg.3645 [g265].
- Pyridoxine ⇌ in the extracellular. exchange reaction for Pyridoxine, encoded by 6666666.58861.peg.3645 [g265].
- CO2 + Reduced ferredoxin + Succinyl-CoA ⇌ 2-Oxoglutarate + CoA + Oxidized ferredoxin + H+ in the cytosol. 2-oxoglutarate synthase (rev) (EC 1.2.7.3), encoded by (6666666.58861.peg.1702 [g500] and 6666666.58861.peg.1703 [g501] and 6666666.58861.peg.1705 [g502]) or (295405.11.peg.4280 [g503] and 6666666.58861.peg.4588 [g504]).
- NADP+ + Protein dithiol ⇌ H+ + NADPH + Protein disulfide in the cytosol. NADPH protein-disulfide oxidoreductase, encoded by 6666666.58861.peg.3286 [g560].
- Isocitrate + NADP+ ⇌ oxalatosuccinate(3-) + H+ + NADPH in the cytosol. Isocitrate:NADP+ oxidoreductase (decarboxylating) Citrate cycle (TCA cycle) EC:1.1.1.42, encoded by 6666666.58861.peg.3876 [g371].
- oxalatosuccinate(3-) + H+ → 2-Oxoglutarate + CO2 in the cytosol. Oxalosuccinate:NADP+ oxidoreductase (decarboxylating) Citrate cycle (TCA cycle) EC:1.1.1.42, encoded by 6666666.58861.peg.3876 [g371].
- Formamidopyrimidine nucleoside triphosphate + H2O → 2,5-Diaminopyrimidine nucleoside triphosphate + Formate + H+ in the cytosol. Formamidopyrimidine nucleoside triphosphate 7,8-8,9-dihydrolase Folate biosynthesis EC:3.5.4.16, encoded by 6666666.58861.peg.4088 [g345].
- 0.0030965 10-Formyltetrahydrofolate + 0.0030965 2-Demethylmenaquinone 8 + 0.0030965 5-Methyltetrahydrofolate + 0.0030965 acyl carrier protein + 0.025011 Peptidoglycan polymer (n subunits) + 0.0030965 Adenosylcobalamin + 0.42793 L-alanine + 0.0030965 S-Adenosyl-L-methionine + 0.2467 L-argininium(1+) + 0.20083 L-asparagine + 0.20083 L-aspartate(1-) + 40.1102 ATP + 0.0030965 calcium(2+) + 0.0030965 Chloride + 0.010648 cardiolipin (tetraoctadecanoyl, n-C18:0) + 0.010648 cardiolipin (14-methyl-hexadecanoyl, anteiso-C17) + 0.010648 cardiolipin (15-methyl-hexadecanoyl, iso-C17) + 0.0030965 CoA + 0.0030965 Co2+ + 0.025011 core oligosaccharide lipid A + 0.084104 CTP + 0.0030965 Cu2+ + 0.076146 L-cysteine + 0.016021 dATP + 0.016021 dCTP + 0.016021 dGTP + DNA replication + 0.016021 dTTP + 0.0030965 FAD + 0.0030965 Fe2+ + 0.0030965 Fe3+ + 0.21909 L-glutamine + 0.21909 L-glutamate(1-) + 0.50987 Glycine + 0.0030965 Reduced glutathione + 0.13541 GTP + 35.5403 H2O + 0.079264 L-histidine + 0.2418 L-isoleucine + 0.0030965 potassium + 0.37539 L-leucine + 0.28544 L-lysinium(1+) + 0.1278 L-methionine + 0.0030965 magnesium + 0.0030965 Mn2+ + 0.0030965 Menaquinone 8 + 0.0030965 NAD+ + 0.0030965 NADP+ + 0.010648 phosphatidylethanolamine (dioctadecanoyl, n-C18:0) + 0.010648 Phosphatidylethanolamine (14-methyl-hexadecanoyl, anteiso-C17) + 0.010648 Phosphatidylethanolamine (15-methyl-hexadecanoyl, iso-C17) + 0.010648 Phosphatidylglycerol (dioctadecanoyl, n-C18:0) + 0.010648 Phosphatidylglycerol (14-methyl-hexadecanoyl, anteiso-C17) + 0.010648 Phosphatidylglycerol (15-methyl-hexadecanoyl, iso-C17) + 0.15452 L-phenylalanine + 0.0030965 Protoheme + 0.18435 L-proline + Protein biosynthesis + 0.0030965 Putrescine + 0.0030965 Pyridoxal 5'-phosphate + 0.0030965 Ubiquinone-8 + 0.0030965 Riboflavin + RNA transcription + 0.17946 L-serine + 0.0030965 Siroheme + 0.0030965 sulfate + 0.0030965 Spermidine + 0.0030965 5,6,7,8-Tetrahydrofolate + 0.0030965 Thiamine diphosphate + 0.21107 L-threonine + 0.047202 L-tryptophan + 0.12068 L-tyrosine + 0.025011 Undecaprenyl diphosphate + 0.090832 UTP + 0.35223 L-valine + 0.0030965 Zinc → 0.025011 Peptidoglycan polymer (n-1 subunits) + 40 ADP + 0.0030965 apoprotein + Produced biomass + 0.0030965 Cobinamide + 0.0030965 5,6-Dimethylbenzimidazole + 40 H+ + 39.9969 phosphate + 0.4846 Diphosphate in the cytosol. biomass0, no gene assigned.
- O-Acetyl-L-homoserine + Reduced thioredoxin + thiosulfate(2-) ⇌ acetate + H+ + L-homocysteine + Sulfite + Oxidized thioredoxin in the cytosol. O-Acetyl-L-homoserine acetate-lyase (EC 2.5.1.49), encoded by 295405.11.peg.1373 [g97] or 6666666.58861.peg.3664 [g98] or 6666666.58861.peg.1046 [g99].
- H2O + Peptide-L-methionine + Oxidized thioredoxin ⇌ Peptide-L-methionine (R)-S-oxide + Reduced thioredoxin in the cytosol. Peptide-methionine thioredoxin-disulfide S-oxidoreductase, encoded by 6666666.58861.peg.3691 [g443].